One subsystem of 1263760.3 (emmamglass/Bacterial_Pathogens_GENRE_Database), a genome-scale metabolic model of Mycoplasmoides pneumoniae 85138: 5 reactions and 8 genes.
The model file names no subsystems; reactions are grouped by the subsystem or pathway that their identifiers have in BiGG, VMH, KEGG or MetaCyc, so a group may be only a fragment of its pathway.
The model names genes by KEGG entries, such as mpn:MPN023. These are probably homologs, not this organism's own genes.

reaction | equation | compartment | EC | gene rule | PMID
Selenomethionine:tRNAMet ligase (AMP-forming) | ATP + 2 H+ + Selenomethionine + tRNA(Met) ⇌ Selenomethionyl-tRNA(Met) + PPi + AMP | cytosol | 6.1.1.10 | mpn:MPN023 | -
ATP:selenate adenylyltransferase | Selenate + ATP ⇌ PPi + Adenylylselenate | cytosol | 2.7.7.4 | alus:STSP2_01044 or bsym:CIT39_26695 or noa:BKM31_10935 or ppse:BN5_3491 | -
Hydrogen selenide:NADP+ oxidoreductase | 3 NADPH + Selenite + 4 H+ ⇌ 3 NADP + Selenide + 3 H2O | cytosol | 1.8.1.-, 1.8.1.9 | mkn:MKAN_27165 or mpn:MPN240 | -
CHLREDRAFT_179884 aminotransferase-like protein [SP:A8JGE3_CHLRE] | Selenocysteine + AH2 ⇌ L-Alanine + A + Selenide | cytosol | 4.4.1.16 | mpn:MPN487 | -
methaneselenol:NADP+ oxidoreductase | Methylselenic acid + 2 NADPH + 3 H+ ⇌ Methaneselenol + 2 H2O + 2 NADP | cytosol | 1.8.1.9 | mkn:MKAN_27165 or mpn:MPN240 | -

Subsystem: Selenocompound metabolism